Cholesterol metabolism in Acinetobacter baumannii NIPH 67
Subsystem of AGORA2 Acinetobacter baumannii NIPH 67, a genome-scale metabolic model of Acinetobacter baumannii NIPH 67, version 2.01. It holds 3 reactions and 2 genes.

reaction | equation | compartment | EC | gene rule | PMID
Dimethylallyltranstransferase | Dimethylallyl diphosphate + Isopentenyl diphosphate -> Geranyl diphosphate + Diphosphate | cytosol | 2.5.1.1 | unknown gene and F917_RS07675 and unknown genes | -
Geranyltranstransferase | Geranyl diphosphate + Isopentenyl diphosphate -> Farnesyl diphosphate + Diphosphate | cytosol | 2.5.1.10 | unknown gene and F917_RS07675 and unknown genes | -
Farnesyltranstransferase (Trans, Trans, Cis-Geranylgeranyl Diphosphate-Generating) | Farnesyl diphosphate + Isopentenyl diphosphate -> Diphosphate + trans,trans,cis-Geranylgeranyl diphosphate | cytosol | 2.5.1.- | F917_RS11355 | -